One subsystem of Path2Models BMID000000142518, a genome-scale metabolic model of Gordonibacter pamelaeae 7-10-1-b: 5 reactions and 8 genes.
The model assigns no subsystems; reactions are grouped by the KEGG pathway of their KEGG reaction, so a group may be only a fragment of its pathway. Arrows are two-way because the pipeline did not curate directions.

reaction | equation | compartment | EC | gene rule | PMID
beta-alanine:2-oxoglutarate aminotransferase | 3-oxopropanoate + L-glutamate <=> beta-alanine zwitterion + 2-oxoglutarate | intracellular | 2.6.1.19, 2.6.1.55 | GPA_11000 | -
L-Alanine:3-oxopropanoate aminotransferase | 3-oxopropanoate + L-alanine zwitterion <=> beta-alanine zwitterion + pyruvate | intracellular | 2.6.1.18 | GPA_11000 | -
Acetyl-CoA:carbon-dioxide ligase (ADP-forming) | H(+) + malonyl-CoA(5-) + ADP + phosphate <=> acetyl-CoA(4-) + ATP + bicarbonate | intracellular | 6.4.1.2 | GPA_07900 or GPA_25920 or GPA_25930 | -
2-oxobutanoate:ferredoxin 2-oxidoreductase (CoA-propanoylating) | 2 H(+) + CO(2) + 2 reduced ferredoxin + propionyl-CoA(4-) <=> CoA + 2-oxobutanoate + 2 oxidized ferredoxin | intracellular | 1.2.7.1, 1.2.7.2 | GPA_10310 or GPA_10320 or GPA_10330 | -
2-Hydroxybutyrate:NAD+ oxidoreductase | H(+) + NADH(2-) + 2-oxobutanoate <=> 2-hydroxybutyrate + NAD(+) | intracellular | 1.1.1.27 | GPA_06890 | -

Subsystem: Propanoate metabolism